One subsystem of Edwardsiella_ictaluri_Metacyc (JunGeng/Microbiota-D3), a genome-scale metabolic model of Edwardsiella ictaluri: 4 reactions and 4 genes.

reaction | equation | compartment | EC | gene rule | PMID
undecaprenyl-phosphate N-acetylglucosaminyl 1-phosphate transferase;UDP-N-acetylglucosaminemdashundecaprenyl-phosphate N-acetylglucosaminephosphotransferase | di-trans,octa-cis-undecaprenyl phosphate + UDP-N-acetyl-alpha-D-glucosamine -> N-acetyl-alpha-D-glucosaminyldiphospho-ditrans,octacis-undecaprenol + UMP | system | 2.7.8.33 | wecA [WP_015869569.1] | -
UDP-N-acetyl-D-mannosaminuronic acid transferase | N-acetyl-alpha-D-glucosaminyldiphospho-ditrans,octacis-undecaprenol + UDP-N-acetyl-alpha-D-mannosaminuronate -> N-acetyl-beta-D-mannosaminuronyl-(1rarr4)-N-acetyl-alpha-D-glucosaminyl-diphospho-ditrans,octacis-undecaprenol + H+ + UDP | system | 2.4.1.180 | wecG [WP_015869580.1] | -
4-acetamido-4,6-dideoxy-D-galactose transferase | N-acetyl-beta-D-mannosaminuronyl-(1rarr4)-N-acetyl-alpha-D-glucosaminyl-diphospho-ditrans,octacis-undecaprenol + dTDP-4-acetamido-4,6-dideoxy-alpha-D-galactose -> (enterobacterial common antigen)-undecaprenyl diphosphate + H+ + dTDP | system | 2.4.1.325 | DB741_RS00425 [WP_015869578.1] | -
lipid III flippase | -> | several | - | wzxE [WP_015869577.1] | -

Subsystem: enterobacterial common antigen biosynthesis